Citrate cycle (TCA cycle) in Parahaemophilus parainfluenzae
Subsystem of 729.347 (emmamglass/PATHGENN), a genome-scale metabolic model of Parahaemophilus parainfluenzae. It holds 7 reactions and 15 genes.
The model file names no subsystems; reactions are grouped by the subsystem or pathway that their identifiers have in BiGG, VMH, KEGG or MetaCyc, so a group may be only a fragment of its pathway.
Gene identifiers with a prefix, such as hpr:PARA_15290, appear to be sequence matches in KEGG and can belong to other species.

- ATP + CoA + Succinate <=> ADP + Phosphate + Succinyl-CoA in the cytosol. Succinate Thiokinase (EC 6.2.1.5), encoded by hpr:PARA_15290 or hpr:PARA_15300.
- Dihydrolipoamide-E + Succinyl-CoA <=> S-Succinyldihydrolipoamide-E + CoA in the cytosol. 2-oxoacid dehydrogenase family protein (EC 2.3.1.61), encoded by hpr:PARA_15270.
- Enzyme N6-(lipoyl)lysine + 3-Carboxy-1-hydroxypropyl-ThPP <=> TPP + S-Succinyldihydrolipoamide-E in the cytosol. 2-oxoglutarate dehydrogenase E1 component, putative / oxoglutarate decarboxylase, putative / alpha-ketoglutaric dehydrogenase, putative (EC 1.2.4.2), encoded by hpr:PARA_15260.
- 2-Oxoglutarate + TPP + H+ => 3-Carboxy-1-hydroxypropyl-ThPP + CO2 in the cytosol. 2-Oxoglutarate Dehydrogenase E1 Component, Putative / Oxoglutarate Decarboxylase, Putative / Alpha-Ketoglutaric Dehydrogenase, Putative (EC 1.2.4.2), encoded by hpr:PARA_15260.
- Q + Succinate <=> Fumarate + QH2 in the cytosol. Complex_II (EC 1.3.5.1), encoded by hpr:PARA_09560 or caba:SBC2_75270 or lhk:LHK_02418 or hpr:PARA_09570 or hpr:PARA_05120 or hpr:PARA_09550 or hpr:PARA_09580 or dal:Dalk_4444.
- L-Malate <=> H2O + Fumarate in the cytosol. Fumarate Hydratase (EC 4.2.1.2), encoded by hpr:PARA_19800 or ccv:CCV52592_0433.
- NAD + L-Malate <=> NADH + Oxaloacetate + H+ in the cytosol. Malate Dehydrogenase (Nad) (EC 1.1.1.299, 1.1.1.37), encoded by hpr:PARA_14070.

Genes: hpr:PARA_15290, hpr:PARA_15300, hpr:PARA_09560, caba:SBC2_75270, lhk:LHK_02418, hpr:PARA_09570, hpr:PARA_05120, hpr:PARA_09550, hpr:PARA_09580, dal:Dalk_4444, hpr:PARA_19800, ccv:CCV52592_0433, hpr:PARA_15270, hpr:PARA_14070, hpr:PARA_15260